Cardiolipin Biosynthesis CL(14:0/15:1(9Z)/18:1(9Z)/25:0) (PW008946)

Organism: Saccharomyces cerevisiae S288C
Source: YMDB

Proteins
Probable 1-acyl-sn-glycerol-3-phosphate acyltransferase (SLC1, YDL052C, P33333); Glycerol-3-phosphate O-acyltransferase 1 (GPT1, YBL011W, P32784); Glycerol-3-phosphate O-acyltransferase 2 (GPT2, YKR067W, P36148); Lysophospholipid acyltransferase (ALE1, YOR175C, Q08548); CDP-diacylglycerol--glycerol-3-phosphate 3-phosphatidyltransferase (PGS1, YCL004W, P25578); Phosphatidate cytidylyltransferase (CDS1, YBR029C, P38221); Cardiolipin synthase (CRD1, YDL142C, Q07560); Lipase 5 (TGL5, YOR081C, Q12043); Lipase 4 (TGL4, YKR089C, P36165); Phosphatidylglycerophosphatase GEP4, mitochondrial (GEP4, YHR100C, P38812); Taz1p (N1NWI7); Cld1p (N1P9W4); Mitochondrial distribution and morphology protein 35 (MDM35, YKL053C-A, O60200); Mitochondrial distribution and morphology protein 10 (MDM10, YAL010C, P18409); Maintenance of mitochondrial morphology protein 1 (MMM1, YLL006W, P41800); Mitochondrial distribution and morphology protein 34 (MDM34, YGL219C, P53083); Phosphatidate cytidylyltransferase, mitochondrial (TAM41, YGR046W, P53230); Protein UPS1, mitochondrial (UPS1, YLR193C, Q05776); Lysophosphatidic acid:oleoyl-CoA acyltransferase 1 (LOA1, YPR139C, Q06508); Mitochondrial distribution and morphology protein 12 (MDM12, YOL009C, Q92328)

Metabolites
Coenzyme A; Glycerol 3-phosphate; Pyrophosphate; LPA(16:0/0:0); Cytidine triphosphate; Palmityl-CoA; Dihydroxyacetone phosphate; Cytidine monophosphate; NADPH; NADP; hexadec-2-enoyl-CoA; palmitoyl-CoA; hydron; water; phosphate; PA(16:0/16:1(9Z)); CL(14:0/15:1(9Z)/18:1(9Z)/25:0); 1-MLCL(0:0/16:0/16:0/16:0); 2-MLCL(16:0/16:0/16:0/0:0); CDP-DG(14:0/15:1(9Z)); CDP-DG(18:1(9Z)/25:0); PA(14:0/15:1(9Z)); PGP(16:0/16:0); PG(16:0/16:0); Glycerone phosphate

Reactions of these enzymes among the pathway's metabolites
1. PA(14:0/15:1(9Z)) + Hydrogen Ion + Cytidine triphosphate => Pyrophosphate + CDP-DG(14:0/15:1(9Z)); enzyme: Phosphatidate cytidylyltransferase (CDS1), Phosphatidate cytidylyltransferase, mitochondrial (TAM41)
2. CDP-DG(14:0/15:1(9Z)) + Glycerol 3-phosphate => PGP(16:0/16:0) + Hydrogen Ion + Cytidine monophosphate; enzyme: CDP-diacylglycerol--glycerol-3-phosphate 3-phosphatidyltransferase (PGS1)
3. PGP(16:0/16:0) + water => phosphate + PG(16:0/16:0); enzyme: Phosphatidylglycerophosphatase GEP4, mitochondrial (GEP4)
4. PG(16:0/16:0) + CDP-DG(18:1(9Z)/25:0) => Cytidine monophosphate + Hydrogen Ion + CL(14:0/15:1(9Z)/18:1(9Z)/25:0); enzyme: Cardiolipin synthase (CRD1)
5. CL(14:0/15:1(9Z)/18:1(9Z)/25:0) => 1-MLCL(0:0/16:0/16:0/16:0); enzyme: Cld1p (N1P9W4)
6. 2-MLCL(16:0/16:0/16:0/0:0) => CL(14:0/15:1(9Z)/18:1(9Z)/25:0); enzyme: Taz1p (N1NWI7)